Aminoacyl-tRNA biosynthesis in Chlamydia psittaci WC
Subsystem of Path2Models BMID000000142557, a genome-scale metabolic model of Chlamydia psittaci WC. It holds 22 reactions and 23 genes.
The model assigns no subsystems; reactions are grouped by the KEGG pathway of their KEGG reaction, so a group may be only a fragment of its pathway. Arrows are two-way because the pipeline did not curate directions.

- (6S)-5,6,7,8-tetrahydrofolate + N-formylmethionyl-tRNA(fMet) ⇌ 10-formyltetrahydrofolate(2-) + Met-tRNA(Met) in the intracellular. 10-Formyltetrahydrofolate:L-methionyl-tRNA N-formyltransferase (EC 2.1.2.9), encoded by B603_0106.
- H(+) + diphosphate(3-) + AMP + Met-tRNA(Met) ⇌ ATP + L-methionine zwitterion + tRNA(Met) in the intracellular. L-Methionine:tRNAMet ligase (AMP-forming) (EC 6.1.1.10), encoded by B603_0705.
- H(+) + ATP + L-cysteine zwitterion + tRNA(Cys) ⇌ diphosphate(3-) + AMP + L-cysteinyl-tRNA(Cys) in the intracellular. L-Cysteine:tRNA(Cys) ligase (AMP-forming) (EC 6.1.1.16), encoded by B603_0899.
- ATP + L-glutamate + tRNA(Glu) ⇌ diphosphate(3-) + AMP + L-glutamyl-tRNA(Glu) in the intracellular. L-glutamate:tRNA(Glu) ligase (AMP-forming) (EC 6.1.1.17, 6.1.1.24), encoded by B603_0207.
- H2O + ATP + L-glutamine zwitterion + L-glutamyl-tRNA(Glu) ⇌ 2 H(+) + ADP + L-glutamate + Gln-tRNA(Gln) + phosphate in the intracellular. Glu-tRNA(Gln):L-glutamine amido-ligase(ADP-forming) (EC 6.3.5.7), encoded by B603_0324 or B603_0325 or B603_0326.
- H2O + ATP + L-glutamine zwitterion + L-aspartyl-tRNA(Asn) ⇌ 2 H(+) + ADP + L-glutamate + Asn-tRNA(Asn) + phosphate in the intracellular. Asp-tRNA(Asn):L-glutamine amido-ligase (ADP-forming) (EC 6.3.5.6), encoded by B603_0324 or B603_0325 or B603_0326.
- H(+) + diphosphate(3-) + AMP + L-isoleucyl-tRNA(Ile) ⇌ L-isoleucine zwitterion + ATP + tRNA(Ile) in the intracellular. L-Isoleucine:tRNA(Ile) ligase (AMP-forming) (EC 6.1.1.5), encoded by B603_0718.
- H(+) + diphosphate(3-) + AMP + L-histidyl-tRNA(His) ⇌ L-histidine zwitterion + ATP + tRNA(His) in the intracellular. L-Histidine:tRNA(His) ligase (AMP-forming) (EC 6.1.1.21), encoded by B603_0091.
- H(+) + diphosphate(3-) + AMP + L-phenylalanyl-tRNA(Phe) ⇌ ATP + tRNA(Phe) + L-phenylalanine in the intracellular. L-Phenylalanine:tRNA(Ala) ligase (AMP-forming) (EC 6.1.1.20), encoded by B603_0168 or B603_0827.
- 2 H(+) + diphosphate(3-) + AMP + Arg-tRNA(Arg) ⇌ ATP + L-argininium(1+) + tRNA(Arg) in the intracellular. L-Arginine:tRNA(Arg) ligase (AMP-forming) (EC 6.1.1.19), encoded by B603_0195.
- H(+) + diphosphate(3-) + AMP + glycyl-tRNA(Gly) ⇌ glycine + ATP + tRNA(Gly) in the intracellular. glycine:tRNA(Gly) ligase (AMP-forming) (EC 6.1.1.14), encoded by B603_0884.
- ATP + L-aspartate(1-) + tRNA(Asp) ⇌ diphosphate(3-) + AMP + L-aspartyl-tRNA(Asn) in the intracellular. L-Aspartate:tRNA(Asp) ligase (AMP-forming) (EC 6.1.1.12, 6.1.1.23), encoded by B603_0092.
- H(+) + diphosphate(3-) + AMP + L-seryl-tRNA(Ser) ⇌ ATP + L-serine + tRNA(Ser) in the intracellular. L-Serine:tRNA(Ser) ligase (AMP-forming) (EC 6.1.1.11), encoded by B603_0967.
- H(+) + ATP + L-serine + tRNA(Sec) ⇌ diphosphate(3-) + AMP + L-seryl-tRNA(Sec) in the intracellular. L-serine:tRNASec ligase (AMP-forming) (EC 6.1.1.11), encoded by B603_0967.
- H(+) + diphosphate(3-) + AMP + L-valyl-tRNA(Val) ⇌ L-valine zwitterion + ATP + tRNA(Val) in the intracellular. L-Valine:tRNAVal ligase (AMP-forming) (EC 6.1.1.9), encoded by B603_0733.
- H(+) + diphosphate(3-) + AMP + Ala-tRNA(Ala) ⇌ ATP + L-alanine zwitterion + tRNA(Ala) in the intracellular. L-Alanine:tRNA(Ala) ligase (AMP-forming) (EC 6.1.1.7), encoded by B603_0936.
- H(+) + ATP + L-lysinium(1+) + MNXM95609 ⇌ diphosphate(3-) + AMP + L-lysyl-tRNA(Lys) in the intracellular. L-Lysine:tRNALys ligase (AMP-forming) (EC 6.1.1.6), encoded by B603_0900.
- H(+) + diphosphate(3-) + AMP + Leu-tRNA(Leu) ⇌ L-leucine zwitterion + ATP + tRNA(Leu) in the intracellular. L-Leucine:tRNA(Leu) ligase (AMP-forming) (EC 6.1.1.4), encoded by B603_0664.
- H(+) + diphosphate(3-) + AMP + L-threonyl-tRNA(Thr) ⇌ L-threonine zwitterion + ATP + tRNA(Thr) in the intracellular. L-Threonine:tRNA(Thr) ligase (AMP-forming) (EC 6.1.1.3), encoded by B603_1032.
- H(+) + diphosphate(3-) + AMP + L-tryptophyl-tRNA(Trp) ⇌ ATP + tRNA(Trp) + L-tryptophan zwitterion in the intracellular. L-Tryptophan -tRNA(Trp) ligase (AMP-forming) (EC 6.1.1.2), encoded by B603_1037.
- H(+) + diphosphate(3-) + AMP + L-tyrosyl-tRNA(Tyr) ⇌ ATP + L-tyrosine zwitterion + tRNA(Tyr) in the intracellular. L-Tyrosine:tRNA(Tyr) ligase (AMP-forming) (EC 6.1.1.1), encoded by B603_0481.
- H(+) + diphosphate(3-) + AMP + L-prolyl-tRNA(Pro) ⇌ L-proline + ATP + tRNA(Pro) in the intracellular. L-proline:tRNA(Pro) ligase (AMP-forming) (EC 6.1.1.15), encoded by B603_0273.

Genes: B603_0106, B603_0207, B603_0718, B603_0091, B603_0168, B603_0827, B603_0195, B603_0899, B603_0884, B603_0092, B603_0967, B603_0705, B603_0733, B603_0936, B603_0900, B603_0664, B603_1032, B603_1037, B603_0481, B603_0273, B603_0324, B603_0325, B603_0326